Cardiolipin Biosynthesis CL(8:0/11:0/18:0/22:0) (SMP0304689)

Organism: Mus musculus
Category: Metabolite Pathway / Metabolic

Description
Cardiolipin (CL) is an important component of the inner mitochondrial membrane where it constitutes about 20% of the total lipid composition. It is essential for the optimal function of numerous enzymes that are involved in mitochondrial energy metabolism (Wikipedia). Cardiolipin biosynthesis occurs mainly in the mitochondria, but there also exists an alternative synthesis route for CDP-diacylglycerol that takes place in the endoplasmic reticulum. This second route may supplement this pathway. All membrane-localized enzymes are coloured dark green in the image. First, dihydroxyacetone phosphate (or glycerone phosphate) from glycolysis is used by the cytosolic enzyme glycerol-3-phosphate dehydrogenase [NAD(+)] to synthesize sn-glycerol 3-phosphate. Second, the mitochondrial outer membrane enzyme glycerol-3-phosphate acyltransferase esterifies an acyl-group to the sn-1 position of sn-glycerol 3-phosphate to form 1-acyl-sn-glycerol 3-phosphate (lysophosphatidic acid or LPA). Third, the enzyme 1-acyl-sn-glycerol-3-phosphate acyltransferase converts LPA into phosphatidic acid (PA or 1,2-diacyl-sn-glycerol 3-phosphate) by esterifying an acyl-group to the sn-2 position of the glycerol backbone. PA is then transferred to the inner mitochondrial membrane to continue cardiolipin synthesis. Fourth, magnesium-dependent phosphatidate cytidylyltransferase catalyzes the conversion of PA into CDP-diacylglycerol. Fifth, CDP-diacylglycerol--glycerol-3-phosphate 3-phosphatidyltransferase synthesizes phosphatidylglycerophosphate (PGP). Sixth, phosphatidylglycerophosphatase and protein-tyrosine phosphatase dephosphorylates PGP to form phosphatidylglycerol (PG). Last, cardiolipin synthase catalyzes the synthesis of cardiolipin by transferring a phosphatidyl group from a second CDP-diacylglycerol to PG. It requires a divalent metal cation cofactor.

References
PMID 3027100, PMID 3755721, PMID 3015943, PMID 1721057, PMID 16682971, PMID 16141072